Butanoate metabolism in Photorhabdus luminescens NBAII H75HRPL105
Subsystem of AGORA2 Photorhabdus luminescens NBAII H75HRPL105, a genome-scale metabolic model of Photorhabdus luminescens NBAII H75HRPL105, version 2.01. It holds 5 reactions and 7 genes.
Reactions are grouped by the subsystem they have in other AGORA2 strains.

1. (S)-3-Hydroxybutanoyl-coa[c] 3-epimerase (3HBCOAE), EC 5.1.2.3
   (S)-3-hydroxybutanoyl-CoA(4-) ⇌ (R)-3-hydroxybutanoyl-CoA(4-)  (cytoplasm)
   Genes: X537_RS01725 or X537_RS17975

2. Acetyl-CoA:acetoacetyl-CoA transferase, reversible (ACACCTr), EC 2.8.3.8
   Acetoacetyl-CoA + Acetate ⇌ Acetoacetate + Acetyl-CoA  (cytoplasm)
   Genes: X537_RS05050 and X537_RS05045

3. (R)-3-Hydroxybutanoate:NAD+ oxidoreductase (BDH), EC 1.1.1.30
   (R)-3-hydroxybutyrate + NAD+ ⇌ Acetoacetate + H+ + NADH  (cytoplasm)
   Genes: X537_RS21690

4. Acetyl-CoA:butyrate-CoA transferase, reversible (BUTCTr), EC 2.8.3.8
   Acetate + Butanoyl-CoA ⇌ Acetyl-CoA + Butyrate  (cytoplasm)
   Genes: X537_RS05050 and X537_RS05045

5. acyl-CoA dehydrogenase (butanoyl-CoA) (ACOAD1), EC 1.3.8.1
   crotonoyl-CoA(4-) + H+ + NADH ⇌ Butanoyl-CoA + NAD+  (cytoplasm)
   Genes: X537_RS05870 or X537_RS16065

Genes: X537_RS01725, X537_RS17975, X537_RS05050, X537_RS05045, X537_RS05870, X537_RS16065, X537_RS21690